# Metabolic pathways - Corynebacterium ihumii (part 4 of 5)
KEGG pathway cihu01100
Organism: Corynebacterium ihumii (Prokaryotes > Bacteria > Actinomycetota > Corynebacterium)
The steps and any description are KEGG's general ones. This genome's genes are matched to them by orthology.

Further reactions
Uroporphyrinogen III <=> Precorrin 2. 2 S-Adenosyl-L-methionine + Uroporphyrinogen III <=> 2 S-Adenosyl-L-homocysteine + Precorrin 2 (R03194, EC 2.1.1.107). Catalysed by uroporphyrin-III C-methyltransferase: sumT (CIHUM_06925); uroporphyrinogen III methyltransferase / synthase: nasF.
Sirohydrochlorin <=> Cobalt-sirohydrochlorin. Sirohydrochlorin + Cobalt ion <=> Cobalt-sirohydrochlorin + 2 H+ (R05807, EC 4.99.1.3). Catalysed by sirohydrochlorin cobaltochelatase: cbiX (CIHUM_09865).
Dolichyl phosphate D-mannose + [Protein]-L-serine <=> (Man)1 (Ser/Thr)1. Dolichyl phosphate D-mannose + [Protein]-L-serine <=> Dolichyl phosphate + G13027 (R07620, EC 2.4.1.109). Catalysed by dolichyl-phosphate-mannose-protein mannosyltransferase: pmt (CIHUM_03620).
5-Oxopentanoate <=> Glutarate. 5-Oxopentanoate + NAD+ + H2O <=> Glutarate + NADH + H+ (R02401, EC 1.2.1.20). Catalysed by succinate-semialdehyde dehydrogenase / glutarate-semialdehyde dehydrogenase: gabD1 (CIHUM_06815), gabD2 (CIHUM_07845).
N-(5'-Phospho-D-1'-ribulosylformimino)-5-amino-1-(5''-phospho-D-ribosyl)-4-imidazolecarboxamide <=> D-erythro-1-(Imidazol-4-yl)glycerol 3-phosphate. N-(5'-Phospho-D-1'-ribulosylformimino)-5-amino-1-(5''-phospho-D-ribosyl)-4-imidazolecarboxamide + L-Glutamine <=> D-erythro-1-(Imidazol-4-yl)glycerol 3-phosphate + 1-(5'-Phosphoribosyl)-5-amino-4-imidazolecarboxamide + L-Glutamate (R04558, EC 4.3.2.10). Catalysed by imidazole glycerol-phosphate synthase subunit HisH: hisH (CIHUM_07235).
3-(Imidazol-4-yl)-2-oxopropyl phosphate <=> L-Histidinol phosphate. L-Histidinol phosphate + 2-Oxoglutarate <=> 3-(Imidazol-4-yl)-2-oxopropyl phosphate + L-Glutamate (R03243, EC 2.6.1.9). Catalysed by histidinol-phosphate aminotransferase: pat.
D-Glycerate <=> 2-Phospho-D-glycerate. D-Glycerate + ATP <=> 2-Phospho-D-glycerate + ADP (R08572, EC 2.7.1.165). Catalysed by glycerate 2-kinase: glxK (CIHUM_07170).
2-Phosphoglycolate <=> Glycolate. 2-Phosphoglycolate + H2O <=> Glycolate + Orthophosphate (R01334, EC 3.1.3.18). Catalysed by phosphoglycolate phosphatase: CIHUM_07780.
2-Methoxy-6-all-trans-polyprenyl-1,4-benzoquinol <=> 5-Methoxy-2-methyl-3-(all-trans-polyprenyl)benzene-1,4-diol. S-Adenosyl-L-methionine + 2-Methoxy-6-all-trans-polyprenyl-1,4-benzoquinol <=> S-Adenosyl-L-homocysteine + 5-Methoxy-2-methyl-3-(all-trans-polyprenyl)benzene-1,4-diol (R09737, EC 2.1.1.201). Catalysed by demethylmenaquinone methyltransferase / 2-methoxy-6-polyprenyl-1,4-benzoquinol methylase: ubiE.
UDP-glucose <=> UDP-glucuronate. UDP-glucose + H2O + 2 NAD+ <=> UDP-glucuronate + 2 NADH + 2 H+ (R00286, EC 1.1.1.22). Catalysed by UDPglucose 6-dehydrogenase: tuaD (CIHUM_09945).
Dimethylbenzimidazole <=> N1-(5-Phospho-alpha-D-ribosyl)-5,6-dimethylbenzimidazole. Nicotinate D-ribonucleotide + Dimethylbenzimidazole <=> Nicotinate + N1-(5-Phospho-alpha-D-ribosyl)-5,6-dimethylbenzimidazole + H+ (R04148, EC 2.4.2.21). Catalysed by nicotinate-nucleotide--dimethylbenzimidazole phosphoribosyltransferase: cobU (CIHUM_07605).
N1-(5-Phospho-alpha-D-ribosyl)-5,6-dimethylbenzimidazole <=> alpha-Ribazole. N1-(5-Phospho-alpha-D-ribosyl)-5,6-dimethylbenzimidazole + H2O <=> alpha-Ribazole + Orthophosphate (R04594, EC 3.1.3.73). Catalysed by ribonuclease H / adenosylcobalamin/alpha-ribazole phosphatase: pspB (CIHUM_07765).
(3S)-3-Hydroxyadipyl-CoA <=> 3-Oxoadipyl-CoA. (3S)-3-Hydroxyadipyl-CoA + NAD+ <=> 3-Oxoadipyl-CoA + NADH + H+ (R06941, EC 1.1.1.157). Catalysed by 3-hydroxybutyryl-CoA dehydrogenase: mmgB (CIHUM_05500).
Nicotinate D-ribonucleotide <=> Deamino-NAD+. ATP + Nicotinate D-ribonucleotide <=> Diphosphate + Deamino-NAD+ (R03005, EC 2.7.7.18). Catalysed by nicotinate-nucleotide adenylyltransferase: nadD (CIHUM_08500).
Deamino-NAD+ <=> NAD+. ATP + Deamino-NAD+ + Ammonia <=> AMP + Diphosphate + NAD+ (R00189, EC 6.3.1.5). Catalysed by NAD+ synthase: nadE (CIHUM_08935).
(Z)-But-2-ene-1,2,3-tricarboxylate <=> (2S,3R)-3-Hydroxybutane-1,2,3-tricarboxylate. (2S,3R)-3-Hydroxybutane-1,2,3-tricarboxylate <=> (Z)-But-2-ene-1,2,3-tricarboxylate + H2O (R04425, EC 4.2.1.99). Catalysed by aconitate hydratase A / 2-methylisocitrate dehydratase: acn.
L-Leucine <=> 4-Methyl-2-oxopentanoate. L-Leucine + 2-Oxoglutarate <=> 4-Methyl-2-oxopentanoate + L-Glutamate (R01090, EC 2.6.1.42). Catalysed by branched-chain amino acid aminotransferase: ilvE.
Pyruvate <=> L-Alanine. L-Alanine + 2-Oxoglutarate <=> Pyruvate + L-Glutamate (R00258, EC 2.6.1.2). Catalysed by alanine-synthesizing transaminase: alaA (CIHUM_09935).
Anthraniloyl-CoA <=> 2-Methylquinolin-4-ol. Anthraniloyl-CoA + 2 Malonyl-CoA <=> 2-Methylquinolin-4-ol + 3 CO2 + 3 CoA (R12049, EC 2.3.1.-). Catalysed by acyl carrier protein: CIHUM_07835.
Indoleglycerol phosphate <=> Indole. Indoleglycerol phosphate <=> Indole + D-Glyceraldehyde 3-phosphate (R02340, EC 4.2.1.20). Catalysed by tryptophan synthase alpha chain: trpA; tryptophan synthase beta chain: trpB.
5,10-Methylenetetrahydrofolate <=> 5-Methyltetrahydrofolate. 5-Methyltetrahydrofolate + NAD+ <=> 5,10-Methylenetetrahydrofolate + NADH + H+ (R07168, EC 1.5.1.54). Catalysed by methylenetetrahydrofolate reductase (NADH): metF (CIHUM_00130).
Pyridoxine phosphate <=> Pyridoxal phosphate. Pyridoxine phosphate + Oxygen <=> Hydrogen peroxide + Pyridoxal phosphate (R00278, EC 1.4.3.5). Catalysed by pyridoxamine 5'-phosphate oxidase: pdxH (CIHUM_04240).
Thiamin monophosphate <=> Thiamine. Thiamin monophosphate + H2O <=> Thiamine + Orthophosphate (R02135, EC 3.1.3.100). Catalysed by ribosome biogenesis GTPase / thiamine phosphate phosphatase: rsgA (CIHUM_02790).
L-Threonine <=> 2-Oxobutanoate. L-Threonine <=> 2-Oxobutanoate + Ammonia (R00996, EC 4.3.1.19). Catalysed by threonine dehydratase: ilvA (CIHUM_07305).
Pimelate <=> Pimeloyl-CoA. ATP + Pimelate + CoA <=> AMP + Diphosphate + Pimeloyl-CoA (R03209, EC 6.2.1.14). Catalysed by 6-carboxyhexanoate--CoA ligase: bioW (CIHUM_06695).
Ammonia <=> L-Glutamine. ATP + L-Glutamate + Ammonia <=> ADP + Orthophosphate + L-Glutamine (R00253, EC 6.3.1.2). Catalysed by glutamine synthetase: glnA1 (CIHUM_07675), glnA2 (CIHUM_07735).
(2R)-3-Sulfolactate <=> 3-Sulfopyruvate. (2R)-3-Sulfolactate + NAD+ <=> 3-Sulfopyruvate + NADH + H+ (R07136, EC 1.1.1.37). Catalysed by malate dehydrogenase: mdh.
O-Phospho-L-homoserine <=> L-Threonine. O-Phospho-L-homoserine + H2O <=> L-Threonine + Orthophosphate (R01466, EC 4.2.3.1). Catalysed by threonine synthase: thrC (CIHUM_07720).
Ascorbate <=> L-Ascorbate 6-phosphate. Protein N(pi)-phospho-L-histidine + Ascorbate <=> Protein histidine + L-Ascorbate 6-phosphate (R07671, EC 2.7.1.194). Catalysed by ascorbate PTS system EIIA or EIIAB component: ulaC (CIHUM_02065); ascorbate PTS system EIIC component: ulaA (CIHUM_02060).
Adenylated molybdopterin <=> Molybdoenzyme molybdenum cofactor. Adenylated molybdopterin + Molybdate <=> Molybdoenzyme molybdenum cofactor + AMP + H2O (R09735, EC 2.10.1.1). Catalysed by molybdopterin molybdotransferase: moeA (CIHUM_03570).
L-Serine <=> Pyruvate. L-Serine <=> Pyruvate + Ammonia (R00220, EC 4.3.1.17, 4.3.1.19). Catalysed by L-serine dehydratase: sdaB (CIHUM_06280); threonine dehydratase: ilvA.
8-Amino-7-(carboxyamino)nonanoate <=> Dethiobiotin. 8-Amino-7-(carboxyamino)nonanoate + ATP <=> Dethiobiotin + ADP + Orthophosphate (R12934, EC 6.3.3.3). Catalysed by dethiobiotin synthetase: bioD.
L-Glutamate + L-Cysteine <=> gamma-L-Glutamyl-L-cysteine. ATP + L-Glutamate + L-Cysteine <=> ADP + Orthophosphate + gamma-L-Glutamyl-L-cysteine (R00894, EC 6.3.2.2). Catalysed by glutamate---cysteine ligase / carboxylate-amine ligase: ybdK (CIHUM_09600).
1D-myo-Inositol 3-phosphate <=> myo-Inositol. 1D-myo-Inositol 3-phosphate + H2O <=> myo-Inositol + Orthophosphate (R01187, EC 3.1.3.25). Catalysed by myo-inositol-1(or 4)-monophosphatase: impA (CIHUM_07230).
alpha-D-Galactose <=> alpha-D-Galactose 1-phosphate. ATP + alpha-D-Galactose <=> ADP + alpha-D-Galactose 1-phosphate (R01092, EC 2.7.1.6). Catalysed by galactokinase: CIHUM_07750.
1-Acyl-sn-glycerol 3-phosphate <=> Phosphatidate. Phosphatidate + CoA <=> 1-Acyl-sn-glycerol 3-phosphate + Acyl-CoA (R02241, EC 2.3.1.51). Catalysed by 1-acyl-sn-glycerol-3-phosphate acyltransferase: CIHUM_07530.
1,2-Diacyl-sn-glycerol <=> Triacylglycerol. Triacylglycerol + CoA <=> 1,2-Diacyl-sn-glycerol + Acyl-CoA (R02251, EC 2.3.1.20). Catalysed by diacylglycerol O-acyltransferase / trehalose O-mycolyltransferase / mycolyltransferase Ag85: fbpC1, fbpA2, fbpC3.
(S)-1-Pyrroline-5-carboxylate <=> L-Proline. L-Proline + NAD+ <=> (S)-1-Pyrroline-5-carboxylate + NADH + H+ (R01248, EC 1.5.1.2). Catalysed by pyrroline-5-carboxylate reductase: proC.
Succinate semialdehyde <=> Succinate. Succinate semialdehyde + NAD+ + H2O <=> Succinate + NADH + H+ (R00713, EC 1.2.1.16). Catalysed by succinate-semialdehyde dehydrogenase / glutarate-semialdehyde dehydrogenase: gabD1, gabD2.
Succinate semialdehyde <=> Succinate. Succinate semialdehyde + NADP+ + H2O <=> Succinate + NADPH + H+ (R00714, EC 1.2.1.16, 1.2.1.79). Catalysed by succinate-semialdehyde dehydrogenase / glutarate-semialdehyde dehydrogenase: gabD1, gabD2.
Phosphatidate <=> CDP-diacylglycerol. CTP + Phosphatidate <=> Diphosphate + CDP-diacylglycerol (R01799, EC 2.7.7.41). Catalysed by phosphatidate cytidylyltransferase: cdsA (CIHUM_06995).
L-Arogenate <=> L-Phenylalanine. L-Arogenate <=> L-Phenylalanine + H2O + CO2 (R00691, EC 4.2.1.51). Catalysed by prephenate dehydratase: pheA.
Hexadecanoic acid <=> Palmitoyl-CoA. ATP + Hexadecanoic acid + CoA <=> AMP + Palmitoyl-CoA + Diphosphate (R01280, EC 6.2.1.3). Catalysed by long-chain-fatty-acid---CoA ligase: fadD2 (CIHUM_01295), fadD3 (CIHUM_01300), CIHUM_08250.
D-Ribose 5-phosphate <=> 5-Phospho-alpha-D-ribose 1-diphosphate. ATP + D-Ribose 5-phosphate <=> AMP + 5-Phospho-alpha-D-ribose 1-diphosphate (R01049, EC 2.7.6.1). Catalysed by ribose-phosphate pyrophosphokinase: prs (CIHUM_03895).
D-Ribose 5-phosphate + D-Glyceraldehyde 3-phosphate + L-Glutamine <=> Pyridoxal phosphate. D-Ribose 5-phosphate + D-Glyceraldehyde 3-phosphate + L-Glutamine <=> Pyridoxal phosphate + L-Glutamate + 3 H2O + Orthophosphate (R10089, EC 4.3.3.6). Catalysed by pyridoxal 5'-phosphate synthase pdxS subunit: pdxS (CIHUM_05700).
2-Oxoadipate <=> Glutaryl-CoA. 2-Oxoadipate + CoA + NAD+ <=> Glutaryl-CoA + CO2 + NADH + H+ (R01933, EC 1.2.1.-). Catalysed by dihydrolipoyl dehydrogenase: lpd.
Malonyl-[acyl-carrier protein] + Hexadecanoyl-[acp] <=> 3-Oxostearoyl-[acp]. Hexadecanoyl-[acp] + Malonyl-[acyl-carrier protein] <=> 3-Oxostearoyl-[acp] + Acyl-carrier protein + CO2 (R07762, EC 2.3.1.-). Catalysed by fatty acid synthase, bacteria type: ppsA1.
3-Oxostearoyl-[acp] <=> (3R)-3-Hydroxyoctadecanoyl-[acyl-carrier protein]. 3-Oxostearoyl-[acp] + NADPH + H+ <=> (3R)-3-Hydroxyoctadecanoyl-[acyl-carrier protein] + NADP+ (R07763, EC 2.3.1.-). Catalysed by fatty acid synthase, bacteria type: ppsA1.
(3R)-3-Hydroxyoctadecanoyl-[acyl-carrier protein] <=> (2E)-Octadecenoyl-[acp]. (3R)-3-Hydroxyoctadecanoyl-[acyl-carrier protein] <=> (2E)-Octadecenoyl-[acp] + H2O (R07764, EC 2.3.1.-). Catalysed by fatty acid synthase, bacteria type: ppsA1.
(2E)-Octadecenoyl-[acp] <=> Octadecanoyl-[acyl-carrier protein]. (2E)-Octadecenoyl-[acp] + NADH + H+ <=> Octadecanoyl-[acyl-carrier protein] + NAD+ (R07765, EC 2.3.1.-). Catalysed by fatty acid synthase, bacteria type: ppsA1.
CoA <=> Acyl-carrier protein. CoA + Apo-[acyl-carrier protein] <=> Adenosine 3',5'-bisphosphate + Acyl-carrier protein (R01625, EC 2.7.8.7). Catalysed by holo-[acyl-carrier protein] synthase: acpS (CIHUM_02460); enterobactin synthetase component D / holo-[acyl-carrier protein] synthase: npt (CIHUM_06845).
Hexadecanoyl-[acp] <=> Palmitoyl-CoA. Hexadecanoyl-[acp] + CoA <=> Palmitoyl-CoA + Acyl-carrier protein (R10700, EC 2.3.1.-). Catalysed by fatty acid synthase, bacteria type: ppsA1.
Acetoacetyl-CoA <=> (S)-3-Hydroxybutanoyl-CoA. (S)-3-Hydroxybutanoyl-CoA + NADP+ <=> Acetoacetyl-CoA + NADPH + H+ (R01976, EC 1.1.1.157). Catalysed by 3-hydroxybutyryl-CoA dehydrogenase: mmgB.
Propanoyl-CoA <=> Propanoyl phosphate. Propanoyl-CoA + Orthophosphate <=> Propanoyl phosphate + CoA (R00921, EC 2.3.1.8). Catalysed by phosphate acetyltransferase: pta.
Fumarate <=> L-Aspartate. L-Aspartate <=> Fumarate + Ammonia (R00490, EC 4.3.1.1). Catalysed by aspartate ammonia-lyase: aspA (CIHUM_05745).
L-Glutamate <=> L-Glutamine. L-Glutamine + H2O <=> L-Glutamate + Ammonia (R00256, EC 3.5.1.2, 6.3.5.5). Catalysed by carbamoyl-phosphate synthase large subunit: carB; phosphoribosylformylglycinamidine synthase subunit PurQ / glutaminase: purQ.
L-Glutamate <=> D-Glutamate (R00260, EC 5.1.1.3). Catalysed by glutamate racemase: racE (CIHUM_08865).
L-Glutamate <=> (S)-1-Pyrroline-5-carboxylate. (S)-1-Pyrroline-5-carboxylate + NAD+ + 2 H2O <=> L-Glutamate + NADH + H+ (R00707, EC 1.2.1.88). Catalysed by RHH-type transcriptional regulator, proline utilization regulon repressor / proline dehydrogenase / delta 1-pyrroline-5-carboxylate dehydrogenase: putA.
L-erythro-4-Hydroxyglutamate <=> L-1-Pyrroline-3-hydroxy-5-carboxylate. L-1-Pyrroline-3-hydroxy-5-carboxylate + NAD+ + 2 H2O <=> L-erythro-4-Hydroxyglutamate + NADH + H+ (R04444, EC 1.2.1.88). Catalysed by RHH-type transcriptional regulator, proline utilization regulon repressor / proline dehydrogenase / delta 1-pyrroline-5-carboxylate dehydrogenase: putA.
L-erythro-4-Hydroxyglutamate <=> L-1-Pyrroline-3-hydroxy-5-carboxylate. L-1-Pyrroline-3-hydroxy-5-carboxylate + NADP+ + 2 H2O <=> L-erythro-4-Hydroxyglutamate + NADPH + H+ (R04445, EC 1.2.1.88). Catalysed by RHH-type transcriptional regulator, proline utilization regulon repressor / proline dehydrogenase / delta 1-pyrroline-5-carboxylate dehydrogenase: putA.
L-erythro-4-Hydroxyglutamate <=> L-4-Hydroxyglutamate semialdehyde. L-erythro-4-Hydroxyglutamate + NADH + H+ <=> L-4-Hydroxyglutamate semialdehyde + NAD+ + H2O (R05051, EC 1.2.1.88). Catalysed by RHH-type transcriptional regulator, proline utilization regulon repressor / proline dehydrogenase / delta 1-pyrroline-5-carboxylate dehydrogenase: putA.
Pyridoxine <=> Pyridoxine phosphate. ATP + Pyridoxine <=> ADP + Pyridoxine phosphate (R01909, EC 2.7.1.35). Catalysed by pyridoxine kinase: pdxY (CIHUM_08200).
Acetaldehyde <=> Acetate. Acetaldehyde + NADP+ + H2O <=> Acetate + NADPH + H+ (R00711, EC 1.2.1.-). Catalysed by aldehyde dehydrogenase: thcA (CIHUM_09840).
Acetyl phosphate <=> Acetate. Acetyl phosphate + H2O <=> Acetate + Orthophosphate (R00317, EC 3.6.1.7). Catalysed by acylphosphatase: acyP (CIHUM_07125).
Pyruvate <=> Acetyl-CoA. Pyruvate + CoA + NAD+ <=> Acetyl-CoA + CO2 + NADH + H+ (R00209, EC 1.2.1.104). Catalysed by pyruvate dehydrogenase E1 component: aceE (CIHUM_07810); dihydrolipoyl dehydrogenase: lpd; pyruvate dehydrogenase E2 component (dihydrolipoyllysine-residue acetyltransferase): aceF (CIHUM_07625).
Pyruvate <=> Acetyl-CoA. Acetyl-CoA + Formate <=> CoA + Pyruvate (R00212, EC 2.3.1.54). Catalysed by formate C-acetyltransferase: pflB2 (CIHUM_05595).
Pyruvate <=> (R)-Lactate. (R)-Lactate + Acceptor <=> Pyruvate + Reduced acceptor (R00297, EC 1.1.99.6). Catalysed by D-lactate dehydrogenase: CIHUM_03250.
Pyruvate <=> (S)-Lactate. (S)-Lactate + NAD+ <=> Pyruvate + NADH + H+ (R00703, EC 1.1.1.27). Catalysed by L-lactate dehydrogenase: ldhA (CIHUM_04530).
Pyruvate <=> L-Cysteine. L-Cysteine + H2O <=> Hydrogen sulfide + Pyruvate + Ammonia (R00782, EC 4.4.1.13). Catalysed by cysteine-S-conjugate beta-lyase: patB.
L-Cystine <=> Thiocysteine. L-Cystine + H2O <=> Pyruvate + Ammonia + Thiocysteine (R02408, EC 4.4.1.13). Catalysed by cysteine-S-conjugate beta-lyase: patB.
D-Alanine <=> D-Alanyl-D-alanine. ATP + 2 D-Alanine <=> ADP + Orthophosphate + D-Alanyl-D-alanine (R01150, EC 6.3.2.4). Catalysed by D-alanine-D-alanine ligase: ddl (CIHUM_05110).
Pyruvate <=> Mercaptopyruvate. Mercaptopyruvate + Thioredoxin <=> Hydrogen sulfide + Pyruvate + Thioredoxin disulfide (R03105, EC 2.8.1.2). Catalysed by thiosulfate/3-mercaptopyruvate sulfurtransferase: sseA1 (CIHUM_02570), sseA2 (CIHUM_09750).
Pyruvate <=> Acetate. Pyruvate + Ubiquinone + H2O <=> Acetate + Ubiquinol + CO2 (R03145, EC 1.2.5.1). Catalysed by pyruvate dehydrogenase (quinone): poxB (CIHUM_09810).
L-Cysteine + [Enzyme]-cysteine <=> [Enzyme]-S-sulfanylcysteine. [Enzyme]-cysteine + L-Cysteine <=> [Enzyme]-S-sulfanylcysteine + L-Alanine (R07460, EC 2.8.1.7). Catalysed by cysteine desulfurase: iscS (CIHUM_04790).
Phosphoenolpyruvate <=> Pyruvate. Nucleoside triphosphate + Pyruvate <=> NDP + Phosphoenolpyruvate (R02320, EC 2.7.1.40). Catalysed by pyruvate kinase: pyk.
2-Oxoglutarate <=> Succinyl-CoA. 2-Oxoglutarate + CoA + NAD+ <=> Succinyl-CoA + CO2 + NADH + H+ (R08549, EC 1.2.1.105). Catalysed by dihydrolipoyl dehydrogenase: lpd; multifunctional 2-oxoglutarate metabolism enzyme: odhA.
D-Glutamate <=> D-Glutamine. D-Glutamine + H2O <=> D-Glutamate + Ammonia (R01579, EC 3.5.1.2). Catalysed by phosphoribosylformylglycinamidine synthase subunit PurQ / glutaminase: purQ.
D-Phenylalanine <=> Phenylpyruvate. D-Phenylalanine + H2O + Quinone <=> Phenylpyruvate + Ammonia + Hydroquinone (R01374, EC 1.4.5.1). Catalysed by D-amino-acid dehydrogenase: dadA (CIHUM_06575).
3-Fumarylpyruvate <=> Fumarate + Pyruvate. 3-Fumarylpyruvate + H2O <=> Fumarate + Pyruvate (R01085, EC 3.7.1.5). Catalysed by acylpyruvate hydrolase: CIHUM_03860.
D-Fructose 6-phosphate <=> D-Fructose 1,6-bisphosphate. Diphosphate + D-Fructose 6-phosphate <=> Orthophosphate + D-Fructose 1,6-bisphosphate (R00764, EC 2.7.1.90). Catalysed by ATP-dependent phosphofructokinase / diphosphate-dependent phosphofructokinase: pfkA.
GTP <=> Guanosine 3'-diphosphate 5'-triphosphate. ATP + GTP <=> AMP + Guanosine 3'-diphosphate 5'-triphosphate (R00429, EC 2.7.6.5). Catalysed by GTP diphosphokinase / guanosine-3',5'-bis(diphosphate) 3'-diphosphatase: relA (CIHUM_06310).
Guanosine 3'-diphosphate 5'-triphosphate <=> Guanosine 3',5'-bis(diphosphate). Guanosine 3'-diphosphate 5'-triphosphate + H2O <=> Guanosine 3',5'-bis(diphosphate) + Orthophosphate (R03409, EC 3.6.1.11, 3.6.1.40). Catalysed by exopolyphosphatase / guanosine-5'-triphosphate,3'-diphosphate pyrophosphatase: ppx (CIHUM_01355), gppA (CIHUM_08040).
Guanosine 3',5'-bis(diphosphate) <=> GDP. Guanosine 3',5'-bis(diphosphate) + H2O <=> GDP + Diphosphate (R00336, EC 3.1.7.2). Catalysed by GTP diphosphokinase / guanosine-3',5'-bis(diphosphate) 3'-diphosphatase: relA.
GDP <=> GTP. GTP + Pyruvate <=> GDP + Phosphoenolpyruvate (R00430, EC 2.7.1.40). Catalysed by pyruvate kinase: pyk.
GTP <=> 3',5'-Cyclic GMP. GTP <=> 3',5'-Cyclic GMP + Diphosphate (R00434, EC 4.6.1.1). Catalysed by adenylate cyclase: cyaB (CIHUM_00865).
Guanosine <=> Guanine. Guanosine + H2O <=> Guanine + D-Ribose (R01677, EC 3.2.2.1). Catalysed by purine nucleosidase: rihA1 (CIHUM_04500).
Guanine <=> GMP. GMP + Diphosphate <=> Guanine + 5-Phospho-alpha-D-ribose 1-diphosphate (R01229, EC 2.4.2.8). Catalysed by hypoxanthine phosphoribosyltransferase: hpt (CIHUM_09465).
Xanthosine <=> Xanthine. Xanthosine + H2O <=> Xanthine + D-Ribose (R02143, EC 3.2.2.1). Catalysed by purine nucleosidase: rihA1.
Xanthine <=> Xanthosine 5'-phosphate. Xanthosine 5'-phosphate + Diphosphate <=> Xanthine + 5-Phospho-alpha-D-ribose 1-diphosphate (R02142, EC 2.4.2.8). Catalysed by hypoxanthine phosphoribosyltransferase: hpt.
Xanthosine 5'-phosphate <=> Xanthosine. Xanthosine 5'-phosphate + H2O <=> Xanthosine + Orthophosphate (R02719, EC 3.1.3.5). Catalysed by 5'-nucleotidase: yhcR1, yhcR2; 5'-nucleotidase: nagD.
dGTP <=> dGMP. dGTP + H2O <=> dGMP + Diphosphate (R01855, EC 3.6.1.-). Catalysed by XTP/dITP diphosphohydrolase: CIHUM_08850.
dGTP <=> Deoxyguanosine. dGTP + H2O <=> Deoxyguanosine + Triphosphate (R01856, EC 3.1.5.1). Catalysed by dGTPase: dgt (CIHUM_08145).
Deoxyguanosine <=> dGMP. dGMP + H2O <=> Deoxyguanosine + Orthophosphate (R01968, EC 3.1.3.5). Catalysed by 5'-nucleotidase: yhcR1, yhcR2; 5'-nucleotidase: nagD.
Dihydrofolate <=> Folate. Dihydrofolate + NAD+ <=> Folate + NADH + H+ (R02235, EC 1.5.1.3). Catalysed by dihydrofolate reductase: folA.
Folate <=> Tetrahydrofolate. Tetrahydrofolate + 2 NAD+ <=> Folate + 2 NADH + 2 H+ (R00937, EC 1.5.1.3). Catalysed by dihydrofolate reductase: folA.
Folinic acid <=> 5,10-Methenyltetrahydrofolate. ATP + Folinic acid + H+ <=> ADP + Orthophosphate + 5,10-Methenyltetrahydrofolate (R02301, EC 6.3.3.2). Catalysed by 5-formyltetrahydrofolate cyclo-ligase: CIHUM_03560.
Tetrahydrofolate <=> 10-Formyltetrahydrofolate. L-Methionyl-tRNA + 10-Formyltetrahydrofolate <=> Tetrahydrofolate + N-Formylmethionyl-tRNA (R03940, EC 2.1.2.9). Catalysed by methionyl-tRNA formyltransferase: fmt (CIHUM_06090).
Tetrahydrofolate <=> 5,10-Methenyltetrahydrofolate. 5'-Phosphoribosylglycinamide + 5,10-Methenyltetrahydrofolate + H2O <=> 5'-Phosphoribosyl-N-formylglycinamide + Tetrahydrofolate (R04326, EC 2.1.2.2). Catalysed by phosphoribosylglycinamide formyltransferase 1: purN.
Folate <=> Tetrahydrofolate. Tetrahydrofolate + 2 NADP+ <=> Folate + 2 NADPH + 2 H+ (R00940, EC 1.5.1.3). Catalysed by dihydrofolate reductase: folA.
Dihydrofolate <=> Folate. Dihydrofolate + NADP+ <=> Folate + NADPH + H+ (R02236, EC 1.5.1.3). Catalysed by dihydrofolate reductase: folA.
L-Methionine <=> Methanethiol. O-Acetyl-L-homoserine + Methanethiol <=> L-Methionine + Acetate (R00651, EC 2.5.1.49). Catalysed by O-acetylhomoserine (thiol)-lyase: metZ (CIHUM_02390).
Thiosulfate <=> Sulfite. Thiosulfate + Cyanide ion <=> Sulfite + Thiocyanate (R01931, EC 2.8.1.1). Catalysed by thiosulfate/3-mercaptopyruvate sulfurtransferase: sseA1, sseA2.
Adenylyl sulfate <=> P1,P4-Bis(5'-adenosyl)tetraphosphate. Adenylyl sulfate + ATP <=> Sulfate + P1,P4-Bis(5'-adenosyl)tetraphosphate (R01618, EC 2.7.7.53). Catalysed by ATP adenylyltransferase: CIHUM_06375.
AMP <=> Adenine. AMP + H2O <=> Adenine + D-Ribose 5-phosphate (R00182, EC 3.2.2.4). Catalysed by AMP nucleosidase: amn (CIHUM_00265).
Adenosine <=> Adenine. Adenosine + H2O <=> Adenine + D-Ribose (R01245, EC 3.2.2.1). Catalysed by purine nucleosidase: rihA1.
Adenosine <=> Adenine. Adenosine + Orthophosphate <=> Adenine + alpha-D-Ribose 1-phosphate (R01561, EC 2.4.2.1). Catalysed by purine-nucleoside/S-methyl-5'-thioadenosine phosphorylase / adenosine deaminase: yfiH.
AMP <=> Adenine. AMP + Diphosphate <=> Adenine + 5-Phospho-alpha-D-ribose 1-diphosphate (R00190, EC 2.4.2.7). Catalysed by adenine phosphoribosyltransferase: apt (CIHUM_06315).
P1,P4-Bis(5'-adenosyl)tetraphosphate <=> ADP. ADP + ATP <=> Orthophosphate + P1,P4-Bis(5'-adenosyl)tetraphosphate (R00126, EC 2.7.7.53). Catalysed by ATP adenylyltransferase: CIHUM_06375.
ATP <=> 3',5'-Cyclic AMP. ATP <=> 3',5'-Cyclic AMP + Diphosphate (R00089, EC 4.6.1.1). Catalysed by adenylate cyclase: cyaB.
dATP <=> dADP. dATP + Pyruvate <=> dADP + Phosphoenolpyruvate (R01138, EC 2.7.1.40). Catalysed by pyruvate kinase: pyk.
dADP <=> dAMP. ATP + dAMP <=> ADP + dADP (R01547, EC 2.7.4.3). Catalysed by adenylate kinase: adk.
dAMP <=> Deoxyadenosine. dAMP + H2O <=> Deoxyadenosine + Orthophosphate (R02088, EC 3.1.3.5). Catalysed by 5'-nucleotidase: yhcR1, yhcR2; 5'-nucleotidase: nagD.
1-(5'-Phosphoribosyl)-5-amino-4-imidazolecarboxamide <=> 5-Amino-4-imidazolecarboxyamide. 1-(5'-Phosphoribosyl)-5-amino-4-imidazolecarboxamide + Diphosphate <=> 5-Amino-4-imidazolecarboxyamide + 5-Phospho-alpha-D-ribose 1-diphosphate (R04378, EC 2.4.2.7). Catalysed by adenine phosphoribosyltransferase: apt.
Inosine <=> Hypoxanthine. Inosine + H2O <=> Hypoxanthine + D-Ribose (R01770, EC 3.2.2.1, 3.2.2.2). Catalysed by purine nucleosidase: rihA1; inosine/uridine nucleosidase: rihB (CIHUM_07875).
IMP <=> Hypoxanthine. IMP + Diphosphate <=> Hypoxanthine + 5-Phospho-alpha-D-ribose 1-diphosphate (R01132, EC 2.4.2.8). Catalysed by hypoxanthine phosphoribosyltransferase: hpt.
Dimethylallyl diphosphate <=> tRNA containing 6-isopentenyladenosine. Dimethylallyl diphosphate + tRNA adenine <=> Diphosphate + tRNA containing 6-isopentenyladenosine (R01122, EC 2.5.1.75). Catalysed by tRNA dimethylallyltransferase: miaA (CIHUM_06660).
3-Methyl-2-oxobutanoic acid <=> L-Valine. L-Valine + Pyruvate <=> 3-Methyl-2-oxobutanoic acid + L-Alanine (R01215, EC 2.6.1.66). Catalysed by alanine-synthesizing transaminase: alaA.
2-Oxobutanoate <=> Propanoyl-CoA. 2-Oxobutanoate + CoA <=> Propanoyl-CoA + Formate (R06987, EC 2.3.1.54). Catalysed by formate C-acetyltransferase: pflB2.
D-Fructose <=> D-Fructose 6-phosphate. ATP + D-Fructose <=> ADP + D-Fructose 6-phosphate (R00760, EC 2.7.1.4). Catalysed by fructokinase: kdgK (CIHUM_01905).
D-Fructose 1-phosphate <=> Glycerone phosphate. D-Fructose 1-phosphate <=> Glycerone phosphate + D-Glyceraldehyde (R02568, EC 4.1.2.13). Catalysed by fructose-bisphosphate aldolase, class II: fba.
beta-D-Glucose <=> beta-D-Glucose 6-phosphate. ATP + beta-D-Glucose <=> ADP + beta-D-Glucose 6-phosphate (R01600, EC 2.7.1.2). Catalysed by glucokinase: glkA.
beta-D-Glucose <=> beta-D-Glucose 6-phosphate. Polyphosphate + beta-D-Glucose <=> Polyphosphate + beta-D-Glucose 6-phosphate (R02187, EC 2.7.1.63). Catalysed by polyphosphate glucokinase: ppgK.
CTP <=> CMP. CTP + H2O <=> CMP + Diphosphate (R00515, EC 3.6.1.-). Catalysed by nucleoside triphosphate pyrophosphatase: yceF (CIHUM_02615).
CMP <=> Cytidine. CMP + H2O <=> Cytidine + Orthophosphate (R00511, EC 3.1.3.5). Catalysed by 5'-nucleotidase: yhcR1, yhcR2; 5'-nucleotidase: nagD.
Uridine <=> Uracil. Uridine + H2O <=> Uracil + D-Ribose (R01080, EC 3.2.2.3). Catalysed by inosine/uridine nucleosidase: rihB.
CDP <=> CMP. ATP + CMP <=> ADP + CDP (R00512, EC 2.7.4.25). Catalysed by CMP/dCMP kinase: cmk (CIHUM_05465).
dCTP <=> dUTP. dCTP + H2O <=> dUTP + Ammonia (R02325, EC 3.5.4.13). Catalysed by dCTP deaminase: dcd (CIHUM_09955).
dUDP <=> dUMP. ATP + dUMP <=> ADP + dUDP (R02098, EC 2.7.4.9). Catalysed by dTMP kinase: tmk.
L-Serine <=> Dehydroalanine. L-Serine <=> Dehydroalanine + H2O (R00590, EC 4.3.1.17). Catalysed by L-serine dehydratase: sdaB.
L-Serine <=> 5,10-Methylenetetrahydromethanopterin. L-Serine + 5,6,7,8-Tetrahydromethanopterin <=> 5,10-Methylenetetrahydromethanopterin + Glycine + H2O (R09099, EC 2.1.2.1). Catalysed by glycine hydroxymethyltransferase: glyA1.
Chitobiose <=> N-Acetyl-D-glucosamine. Chitobiose + H2O <=> 2 N-Acetyl-D-glucosamine (R00022, EC 3.2.1.52). Catalysed by beta-N-acetylhexosaminidase: nagZ (CIHUM_09985).
Uroporphyrinogen I <=> Coproporphyrinogen I. Uroporphyrinogen I <=> Coproporphyrinogen I + 4 CO2 (R04972, EC 4.1.1.37). Catalysed by uroporphyrinogen decarboxylase: hemE.
Heme <=> Heme O. Heme + H2O + trans,trans-Farnesyl diphosphate <=> Heme O + Diphosphate (R07411, EC 2.5.1.141). Catalysed by heme o synthase: ctaB (CIHUM_05985).
Heme O <=> Heme A. Heme O + H2O + 2 Acceptor <=> Heme A + 2 Reduced acceptor (R07412, EC 1.17.99.9). Catalysed by heme a synthase: ctaA (CIHUM_05975).
Hydroxyproline <=> L-1-Pyrroline-3-hydroxy-5-carboxylate. Hydroxyproline + NAD+ <=> L-1-Pyrroline-3-hydroxy-5-carboxylate + NADH + H+ (R03291, EC 1.5.1.2). Catalysed by pyrroline-5-carboxylate reductase: proC.
Hydroxyproline <=> L-1-Pyrroline-3-hydroxy-5-carboxylate. Hydroxyproline + NADP+ <=> L-1-Pyrroline-3-hydroxy-5-carboxylate + NADPH + H+ (R03293, EC 1.5.1.2). Catalysed by pyrroline-5-carboxylate reductase: proC.
